Intracellular source/sink in Acinetobacter baumannii strain 470.1866
Subsystem of iCN718 strain model 470.1866, a genome-scale metabolic model of Acinetobacter baumannii strain 470.1866. It holds 1 reaction.

Boundary reactions, cytosol, enters the system: Acyl carrier protein.